One subsystem of 2676752.3 (emmamglass/bacterialvaginosis_interactions), a genome-scale metabolic model of Bifidobacteriaceae bacterium NR044: 14 reactions and 9 genes.
The model file names no subsystems; reactions are grouped by the subsystem or pathway that their identifiers have in BiGG, VMH, KEGG or MetaCyc, so a group may be only a fragment of its pathway.
The model names genes by KEGG entries, such as lpil:LIP_0154. These are probably homologs, not this organism's own genes.

reaction | equation | compartment | EC | gene rule | PMID
5-Formyltetrahydrofolate Cyclo-Ligase | 5-Formyltetrahydrofolate + ATP => ADP + Phosphate + 5-10-Methenyltetrahydrofolate | cytosol | 6.3.3.2 | lpil:LIP_0154 | -
Methenyltetrahydrofolate Cyclohydrolase | 10-Formyltetrahydrofolate + H+ <=> 5-10-Methenyltetrahydrofolate + H2O | cytosol | 3.5.4.9 | gva:HMPREF0424_0600 | -
Methylenetetrahydrofolate Dehydrogenase (Nadp+) | NADPH + 5-10-Methenyltetrahydrofolate <=> NADP + 5-10-Methylenetetrahydrofolate | cytosol | 1.5.1.5 | gva:HMPREF0424_0600 | -
5-Methyltetrahydrofolate:Nad+ Oxidoreductase | 5-10-Methylenetetrahydrofolate + NADH + H+ <=> 5-Methyltetrahydrofolate + NAD | cytosol | 1.5.1.20 | gva:HMPREF0424_0933 | -
5,10-methylenetetrahydrofolate reductase (FADH)-(NADP) | NADPH + H+ + 5-10-Methylenetetrahydrofolate <=> NADP + 5-Methyltetrahydrofolate | cytosol | 1.5.1.20 | gva:HMPREF0424_0933 | -
N2-Formyl-N1-(5-phospho-D-ribosyl)glycinamide formyltransferase | 2 H+ + Tetrahydrofolate + N-Formyl-GAR <=> GAR + H2O + 5-10-Methenyltetrahydrofolate | cytosol | 2.1.2.2 | gva:HMPREF0424_1029 | -
Formate--Tetrahydrofolate Ligase | ATP + Formate + Tetrahydrofolate <=> ADP + Phosphate + 10-Formyltetrahydrofolate | cytosol | 6.3.4.3 | gva:HMPREF0424_1261 | -
10-Formyltetrahydrofolate:L-methionyl-tRNA N-formyltransferase | L-Methionyl-tRNA + 10-Formyltetrahydrofolate <=> N-Formylmethionyl-tRNA + H+ + Tetrahydrofolate | cytosol | 2.1.2.9 | exm:U719_10860 or tmr:Tmar_0918 or gva:HMPREF0424_0899 | -
5,6,7,8-Tetrahydrofolate:Nadp+ Oxidoreductase | Folate + 2 NADPH + 2 H+ <=> 2 NADP + Tetrahydrofolate | cytosol | 1.5.1.3 | gva:HMPREF0424_0405 | -
5,6,7,8-tetrahydrofolate:NADP+ oxidoreductase | NADP + Tetrahydrofolate <=> NADPH + H+ + Dihydrofolate | cytosol | 1.5.1.3 | gva:HMPREF0424_0405 | -
Dihydrofolate:NAD+ oxidoreductase | Dihydrofolate + NAD <=> NADH + H+ + Folate | cytosol | 1.5.1.3 | gva:HMPREF0424_0405 | -
5,6,7,8-Tetrahydrofolate:NAD+ oxidoreductase | 2 NAD + Tetrahydrofolate <=> 2 NADH + 2 H+ + Folate | cytosol | 1.5.1.3 | gva:HMPREF0424_0405 | -
Dihydrofolate:NADP+ oxidoreductase | NADP + Dihydrofolate <=> NADPH + H+ + Folate | cytosol | 1.5.1.3 | gva:HMPREF0424_0405 | -
5,6,7,8-Tetrahydrofolate:NAD+ oxidoreductase | NADH + H+ + Dihydrofolate <=> NAD + Tetrahydrofolate | cytosol | 1.5.1.3 | gva:HMPREF0424_0405 | -

Genes: gva:HMPREF0424_0933, gva:HMPREF0424_0600, gva:HMPREF0424_1261, exm:U719_10860, tmr:Tmar_0918, gva:HMPREF0424_0899, gva:HMPREF0424_1029, lpil:LIP_0154, gva:HMPREF0424_0405

Subsystem: One carbon pool by folate